# phospholipid biosynthesis CL(16:0/16:1(9Z)/17:0cycw7c/16:0) (PW001315)

Organism: Escherichia coli K-12 MG1655
Source: ECMDB

## Proteins
1-acyl-sn-glycerol-3-phosphate acyltransferase (plsC, b3018, P26647); Acyl carrier protein (acpP, b1094, P0A6A8); CDP-diacylglycerol--glycerol-3-phosphate 3-phosphatidyltransferase (pgsA, b1912, P0ABF8); CDP-diacylglycerol--serine O-phosphatidyltransferase (pssA, b2585, P23830); Cardiolipin synthase C (clsC, b1046, P75919); Glycerol-3-phosphate acyltransferase (plsB, b4041, P0A7A7); Glycerol-3-phosphate dehydrogenase [NAD(P)+] (gpsA, b3608, P0A6S7); Phosphatidate cytidylyltransferase (cdsA, b0175, P0ABG1); Phosphatidylglycerophosphatase A (pgpA, b0418, P18200); Phosphatidylglycerophosphatase B (pgpB, b1278, P0A924); Phosphatidylserine decarboxylase proenzyme (psd, b4160, P0A8K1)

## Metabolites
CDP-DG(19:1(9Z)/18:1(9Z)); CL(16:0/16:1(9Z)/17:0cycw7c/16:0); Carbon dioxide; Coenzyme A; Cytidine monophosphate; Cytidine triphosphate; DG(19:1(9Z)/18:1(9Z)/0:0); Dihydroxyacetone phosphate; Ethanolamine; Glycerol 3-phosphate; Hydrogen ion; L-Serine; LPA(18:1(9Z)/0:0); NADP; NADPH; Octadecenoyl-CoA (N-C18:1CoA); PE(16:1(9Z)/17:0); PG(16:0/16:0); PGP(16:0/16:0); PGP(18:1(9Z)/18:1(9Z)); PS(16:1(9Z)/17:0); PS(19:iso/18:1(9Z)); Phosphate; Pyrophosphate; Stearoyl-CoA; Water

## Reactions of these enzymes among the pathway's metabolites
1. Dihydroxyacetone phosphate + Hydrogen Ion + NADPH => NADP + Glycerol 3-phosphate; enzyme: Glycerol-3-phosphate dehydrogenase [NAD(P)+] (gpsA)
2. DG(19:1(9Z)/18:1(9Z)/0:0) + Hydrogen Ion + Cytidine triphosphate => Pyrophosphate + CDP-DG(19:1(9Z)/18:1(9Z)); enzyme: Phosphatidate cytidylyltransferase (cdsA)
3. CDP-DG(19:1(9Z)/18:1(9Z)) + Glycerol 3-phosphate => Hydrogen Ion + Cytidine monophosphate + PGP(18:1(9Z)/18:1(9Z)); enzyme: CDP-diacylglycerol--glycerol-3-phosphate 3-phosphatidyltransferase (pgsA)
4. CDP-DG(19:1(9Z)/18:1(9Z)) + Glycerol 3-phosphate => PGP(16:0/16:0) + Cytidine monophosphate + Hydrogen Ion; enzyme: CDP-diacylglycerol--glycerol-3-phosphate 3-phosphatidyltransferase (pgsA)
5. PGP(16:0/16:0) + Water => PG(16:0/16:0) + Phosphate; enzyme: Phosphatidylglycerophosphatase A (pgpA), Phosphatidylglycerophosphatase B (pgpB)
6. PS(16:1(9Z)/17:0) + Hydrogen Ion => PE(16:1(9Z)/17:0) + Carbon dioxide; enzyme: Phosphatidylserine decarboxylase proenzyme (psd)